Starch and sucrose metabolism in Clostridiales bacterium CIM:MAG 131 (metagenomic species pangenome msp_0410)
Subsystem of Gut microbiome atlas model msp_0410, a genome-scale metabolic model of Clostridiales bacterium CIM:MAG 131 (metagenomic species pangenome msp_0410). It holds 14 reactions.
The model file names no subsystems; reactions are grouped by the subsystem or pathway that their identifiers have in BiGG, VMH, KEGG or MetaCyc, so a group may be only a fragment of its pathway.

1. beta-D-Glucoside glucohydrolase, EC 3.2.1.21
   H2O + CELB → 2 beta-D-Glucose  (cytosol)

2. 1,4-beta-D-Glucan glucohydrolase, EC 3.2.1.74, 3.2.1.21
   H2O + CELB → 2 D-Glucose  (cytosol)

3. Amylomaltase (maltotriose), EC 2.4.1.25
   Maltose + Amylotriose ⇌ D-Glucose + Maltotetraose  (cytosol)

4. Amylomaltase (maltotetraose), EC 2.4.1.25
   Maltose + Maltotetraose ⇌ D-Glucose + Maltopentaose  (cytosol)

5. Amylomaltase (maltopentaose), EC 2.4.1.25
   Maltose + Maltopentaose ⇌ D-Glucose + Maltohexaose  (cytosol)

6. Sucrose:orthophosphate alpha-D-glucosyltransferase, EC 2.4.1.7
   Phosphate + H+ + Sucrose ⇌ D-Fructose + Glucose-1-phosphate  (cytosol)

7. ATP:alpha-D-glucose-1-phosphate adenyltransferase, EC 2.7.7.27
   ATP + Glucose-1-phosphate ⇌ PPi + ADPglucose  (cytosol)

8. 1,4-alpha-D-Glucan:orthophosphate alpha-D-glucosyltransferase, EC 2.4.1.1
   Phosphate + H+ + Starch ⇌ Glucose-1-phosphate + Amylose  (cytosol)

9. UDP-D-glucuronate carboxy-lyase, EC 4.1.1.35
   H+ + UDPglucuronate ⇌ CO2 + UDP-xylose  (cytosol)

10. Sucrose 6-phosphate fructohydrolase, EC 3.2.1.26
   H2O + 6-Phosphosucrose → D-glucose-6-phosphate + D-Fructose  (cytosol)

11. Cyclomaltodextrin dextrin-hydrolase (decyclizing), EC 3.2.1.54
   H2O + Cyclomaltodextrin → Maltodextrin  (cytosol)

12. D-Glucoside glucohydrolase, EC 3.2.1.21
   H2O + D-Glucoside → D-Glucose + ROH  (cytosol)

13. 1,4-alpha-D-Glucan maltohydrolase, EC 3.2.1.2
   Starch → 4 D-Glucose + Maltose  (cytosol)

14. alpha-D-Glucoside glucohydrolase, EC 3.2.1.20
   H2O + Maltose → 2 D-Glucose  (cytosol)